Cardiolipin Biosynthesis CL(16:1(9Z)/20:4(5Z,8Z,11Z,14Z)/20:4(5Z,8Z,11Z,14Z)/22:6(4Z,7Z,10Z,13Z,16Z,19Z)) (SMP0027795, PW028672)

Organism: Homo sapiens
Category: Metabolite Pathway / Metabolic

Description:
Cardiolipin (CL) is an important component of the inner mitochondrial membrane where it constitutes about 20% of the total lipid composition. It is essential for the optimal function of numerous enzymes that are involved in mitochondrial energy metabolism. (Wikipedia) Cardiolipin biosynthesis occurs mainly in the mitochondria, but there also exists an alternative synthesis route for CDP-diacylglycerol that takes place in the endoplasmic reticulum. This second route may supplement this pathway. All membrane-localized enzymes are coloured dark green in the image. First, dihydroxyacetone phosphate (or glycerone phosphate) from glycolysis is used by the cytosolic enzyme glycerol-3-phosphate dehydrogenase [NAD(+)] to synthesize sn-glycerol 3-phosphate. Second, the mitochondrial outer membrane enzyme glycerol-3-phosphate acyltransferase esterifies an acyl-group to the sn-1 position of sn-glycerol 3-phosphate to form 1-acyl-sn-glycerol 3-phosphate (lysophosphatidic acid or LPA). Third, the enzyme 1-acyl-sn-glycerol-3-phosphate acyltransferase converts LPA into phosphatidic acid (PA or 1,2-diacyl-sn-glycerol 3-phosphate) by esterifying an acyl-group to the sn-2 position of the glycerol backbone. PA is then transferred to the inner mitochondrial membrane to continue cardiolipin synthesis. Fourth, magnesium-dependent phosphatidate cytidylyltransferase catalyzes the conversion of PA into CDP-diacylglycerol. Fifth, CDP-diacylglycerol--glycerol-3-phosphate 3-phosphatidyltransferase synthesizes phosphatidylglycerophosphate (PGP). Sixth, phosphatidylglycerophosphatase and protein-tyrosine phosphatase dephosphorylates PGP to form phosphatidylglycerol (PG). Last, cardiolipin synthase catalyzes the synthesis of cardiolipin by transferring a phosphatidyl group from a second CDP-diacylglycerol to PG. It requires a divalent metal cation cofactor.

Proteins:
Phosphatidate cytidylyltransferase 2 (CDS2, O95674); Cardiolipin synthase (CRLS1, Q9UJA2); CDP-diacylglycerol--glycerol-3-phosphate 3-phosphatidyltransferase, mitochondrial (PGS1, Q32NB8); Glycerol-3-phosphate acyltransferase 1, mitochondrial (GPAM, Q9HCL2); Glycerol-3-phosphate dehydrogenase [NAD(+)], cytoplasmic (GPD1, P21695); Phosphatidylglycerophosphatase and protein-tyrosine phosphatase 1 (PTPMT1, Q8WUK0); 1-acyl-sn-glycerol-3-phosphate acyltransferase epsilon (AGPAT5, Q9NUQ2)

Metabolites:
Arachidonyl-CoA; CDP-DG(16:1(9Z)/20:4(5Z,8Z,11Z,14Z)); CDP-DG(20:4(5Z,8Z,11Z,14Z)/22:6(4Z,7Z,10Z,13Z,16Z,19Z)); CL(16:1(9Z)/20:4(5Z,8Z,11Z,14Z)/20:4(5Z,8Z,11Z,14Z)/22:6(4Z,7Z,10Z,13Z,16Z,19Z)); Coenzyme A; Cytidine monophosphate; Cytidine triphosphate; Dihydroxyacetone phosphate; Glycerol 3-phosphate; Hydrogen Ion; LPA(16:1(9Z)/0:0); NAD; NADH; PA(16:1(9Z)/20:4(5Z,8Z,11Z,14Z)); PG(16:1(9Z)/20:4(5Z,8Z,11Z,14Z)); PGP(16:1(9Z)/20:4(5Z,8Z,11Z,14Z)); Palmitoleyl-CoA; Phosphate; Pyrophosphate; Water

Steps:
1. NADH + Dihydroxyacetone phosphate + Hydrogen Ion => NAD + Glycerol 3-phosphate; enzyme: Glycerol-3-phosphate dehydrogenase [NAD(+)], cytoplasmic (GPD1)
2. Palmitoleyl-CoA + Glycerol 3-phosphate => Coenzyme A + LPA(16:1(9Z)/0:0); enzyme: Glycerol-3-phosphate acyltransferase 1, mitochondrial (GPAM)
3. LPA(16:1(9Z)/0:0) + Arachidonyl-CoA => Coenzyme A + PA(16:1(9Z)/20:4(5Z,8Z,11Z,14Z)); enzyme: 1-acyl-sn-glycerol-3-phosphate acyltransferase epsilon (AGPAT5)
4. Cytidine triphosphate + PA(16:1(9Z)/20:4(5Z,8Z,11Z,14Z)) => Pyrophosphate + CDP-DG(16:1(9Z)/20:4(5Z,8Z,11Z,14Z)); enzyme: Phosphatidate cytidylyltransferase 2 (CDS2); EC 2.7.7.41
5. CDP-DG(16:1(9Z)/20:4(5Z,8Z,11Z,14Z)) + Glycerol 3-phosphate => Cytidine monophosphate + PGP(16:1(9Z)/20:4(5Z,8Z,11Z,14Z)); enzyme: CDP-diacylglycerol--glycerol-3-phosphate 3-phosphatidyltransferase, mitochondrial (PGS1); EC 2.7.8.5
6. Water + PGP(16:1(9Z)/20:4(5Z,8Z,11Z,14Z)) => Phosphate + PG(16:1(9Z)/20:4(5Z,8Z,11Z,14Z)); enzyme: Phosphatidylglycerophosphatase and protein-tyrosine phosphatase 1 (PTPMT1)
7. CDP-DG(20:4(5Z,8Z,11Z,14Z)/22:6(4Z,7Z,10Z,13Z,16Z,19Z)) + PG(16:1(9Z)/20:4(5Z,8Z,11Z,14Z)) => Cytidine monophosphate + CL(16:1(9Z)/20:4(5Z,8Z,11Z,14Z)/20:4(5Z,8Z,11Z,14Z)/22:6(4Z,7Z,10Z,13Z,16Z,19Z)); enzyme: Cardiolipin synthase (CRLS1)

Linked pathways:
Glycolysis via Dihydroxyacetone phosphate

References:
PMID 16678169, PMID 21173190, PMID 22409430, PMID 18238778, PMID 16460752, PMID 24549054, PMID 7772607, PMID 14702039, PMID 17974005